Cardiolipin Biosynthesis CL(12:0/12:0/16:1(9Z)/20:1(11Z)) (SMP0005189, PW005987)

Organism: Saccharomyces cerevisiae
Category: Metabolic

Steps
1. Hydrogen Ion + Glycerone phosphate + NADPH => NADP + Glycerol 3-phosphate
2. (2E)-Hexadecenoyl-CoA + Glycerol 3-phosphate => Coenzyme A + 1-palmitoylglycerol 3-phosphate; catalyst: Glycerol-3-phosphate O-acyltransferase (GPT2, SCT1)
3. Palmityl-CoA + 1-palmitoylglycerol 3-phosphate => Coenzyme A + PA(12:0/12:0); catalyst: oleoyl-CoA: lysophosphatidate acyltransferase (LOA1, ALE1, TGL4, SLC1, TGL5)
4. Transport: PA(12:0/12:0) [Endoplasmic Reticulum] => PA(12:0/12:0) [Mitochondrial Outer Membrane]; transporter: ERMES COMPLEX (MMM1, MDM12, MDM10, MDM34)
5. Transport: PA(12:0/12:0) [Mitochondrial Outer Membrane] => PA(12:0/12:0) [Inner Membrane]; transporter: Ups1/Mdm35p heterodimer (UPS1, MDM35)
6. Cytidine triphosphate + Hydrogen Ion + PA(12:0/12:0) => CDP-DG(12:0/12:0) + Pyrophosphate; catalyst: Phosphatidate cytidylyltransferase (CDS1, TAM41); EC 2.7.7.41
7. CDP-DG(12:0/12:0) + Glycerol 3-phosphate => Cytidine monophosphate + PGP(12:0/12:0) + Hydrogen Ion; catalyst: CDP-diacylglycerol--glycerol-3-phosphate 3-phosphatidyltransferase (PGS1); EC 2.7.8.5
8. Water + PGP(12:0/12:0) => PG(12:0/12:0) + Phosphate; catalyst: Phosphatidylglycerophosphatase GEP4, mitochondrial (GEP4); EC 3.1.3.27
9. PG(12:0/12:0) + CDP-DG(16:1(9Z)/20:1(11Z)) => Cytidine monophosphate + Hydrogen Ion + CL(12:0/12:0/16:1(9Z)/20:1(11Z)); catalyst: Cardiolipin synthase (CMP-forming) (CRD1); EC 2.7.8.41
10. CL(12:0/12:0/16:1(9Z)/20:1(11Z)) => CL(12:0/12:0/16:1(9Z)/20:1(11Z)) (the change is not specified)
11. CL(12:0/12:0/16:1(9Z)/20:1(11Z)) => 1-MLCL(0:0/12:0/12:0/16:1(9Z)); catalyst: lipase Cldp1 (CENPK1137D_3078)
12. 1-MLCL(0:0/12:0/12:0/16:1(9Z)) => 2-MLCL(12:0/12:0/16:1(9Z)/0:0)
13. 2-MLCL(12:0/12:0/16:1(9Z)/0:0) => 2-MLCL(12:0/12:0/16:1(9Z)/0:0) (the change is not specified)
14. 2-MLCL(12:0/12:0/16:1(9Z)/0:0) => CL(12:0/12:0/16:1(9Z)/20:1(11Z)); catalyst: transacylase Taz1p (CENPK1137D_1833)

Proteins
Glycerol-3-phosphate O-acyltransferase 2 (GPT2, P36148); Glycerol-3-phosphate O-acyltransferase 1 (SCT1, P32784); acyl-CoA:lyso-phospholipid acyltransferase (ALE1, Q08548); Probable 1-acyl-sn-glycerol-3-phosphate acyltransferase (SLC1, P33333); Lipase 4 (TGL4, P36165); Lysophosphatidic acid:oleoyl-CoA acyltransferase 1 (LOA1, Q06508); Lipase 5 (TGL5, Q12043); CDP-diacylglycerol--glycerol-3-phosphate 3-phosphatidyltransferase (PGS1, P25578); Phosphatidate cytidylyltransferase, mitochondrial (TAM41, P53230); Phosphatidylglycerophosphatase GEP4, mitochondrial (GEP4, P38812); Protein UPS1, mitochondrial (UPS1, Q05776); Mitochondrial distribution and morphology protein 34 (MDM34, P53083); Phosphatidate cytidylyltransferase (CDS1, P38221); Mitochondrial distribution and morphology protein 35 (MDM35, O60200); Maintenance of mitochondrial morphology protein 1 (MMM1, P41800); Mitochondrial distribution and morphology protein 10 (MDM10, P18409); Mitochondrial distribution and morphology protein 12 (MDM12, Q92328); Cardiolipin synthase (CMP-forming) (CRD1, Q07560); lipase Cldp1 (CENPK1137D_3078, N1P9W4); transacylase Taz1p (CENPK1137D_1833, N1NWI7)

Metabolites
(2E)-Hexadecenoyl-CoA; 1-MLCL(0:0/12:0/12:0/16:1(9Z)); 1-palmitoylglycerol 3-phosphate; 2-MLCL(12:0/12:0/16:1(9Z)/0:0); CDP-DG(12:0/12:0); CDP-DG(16:1(9Z)/20:1(11Z)); CL(12:0/12:0/16:1(9Z)/20:1(11Z)); Coenzyme A; Cytidine monophosphate; Cytidine triphosphate; Glycerol 3-phosphate; Glycerone phosphate; Hydrogen Ion; NADP; NADPH; PA(12:0/12:0); PG(12:0/12:0); PGP(12:0/12:0); Palmityl-CoA; Phosphate; Pyrophosphate; Water

Summary
The biosynthesis of cardiolipin (CL) begins in the endoplasmic reticulum. Glycerone phosphate interacts with an NADPH resulting in the release of NADP and glycerol 3-phosphate. Glycerol 3-phosphate reacts with glycerol-3-phosphate O-acyltransferase resulting in the release of 1-acyl-sn-glycerol 3-phosphate (lysophosphatidic acid or LysoPA). The resulting compound reacts with an acyl-CoA via lysophosphatidate acyltransferase, resulting in the release of a phosphatidic acid (PA or 1,2-diacyl-sn-glycerol 3-phosphate). Phosphatidic acid is transported to the mitochondrial outer membrane. Once in, it gets transported into the mitochondrial inner membrane. The phosphatidic acid reacts with cytidine triphosphate through a phosphatidate cytidyltransferase resulting in the release of a CDP-diacylglycerol (CDP-DG). The resulting compound reacts with a glycerol 3-phosphate through a CDP-diacylglycerol-glycerol-3-phosphate 3-phosphatidyltransferase resulting in the release of cytidine monophosphate and phosphatidylglycerophosphate (PGP). PGP reacts with phosphatidylglycerophosphatase GEP4 resulting in the release of phosphatidylglycerol (PG). PG reacts with a CDP-DG through a cardiolipin synthase resulting in the release of CL and cytidine monophosphate. Cardiolipin remodelling begins with the removal of an acyl chain to form 1-monolysocardiolipin (1-MLCL) via the lipase Cld1p. This is followed by the enzyme Taz1p transferring an acyl chain from a phospholipid (e.g. phosphatidylcholine) to reform cardiolipin.